One subsystem of Path2Models BMID000000140442, a genome-scale metabolic model of Bifidobacterium bifidum (strain S17): 7 reactions and 6 genes.
The model assigns no subsystems; reactions are grouped by the KEGG pathway of their KEGG reaction, so a group may be only a fragment of its pathway. Arrows are two-way because the pipeline did not curate directions.

reaction | equation | compartment | EC | gene rule | PMID
2-polyprenylphenol,NADPH:oxygen oxidoreductase (6-hydroxylating) | H2O + NADP(+) + 2-Polyprenyl-6-hydroxyphenol ⇌ H(+) + dioxygen + 2-Polyprenylphenol + NADPH | intracellular | - | BBIF_1626 | -
R04987 | 3-(all-trans-octaprenyl)benzene-1,2-diol + H2O + NADP(+) ⇌ H(+) + 2-octaprenylphenol + dioxygen + NADPH | intracellular | 1.14.13.- | BBIF_1626 | -
all-trans-polyprenyl diphosphate:1,4-dihydroxy-2-naphthoate polyprenyltransferase | 1,4-dihydroxy-2-naphthoate + all-trans-Octaprenyl diphosphate ⇌ diphosphate(3-) + CO(2) + 2-Demethylmenaquinone | intracellular | 2.5.1.74 | BBIF_1434 | -
R06858 | 1,4-dihydroxy-2-naphthoate + Phytyl diphosphate ⇌ diphosphate(3-) + CO(2) + demethylphylloquinone | intracellular | 2.5.1.- | BBIF_1434 | -
NADH:menaquinone oxidoreductase | H(+) + NADH(2-) + Menaquinone ⇌ NAD(+) + Menaquinol | intracellular | 1.6.5.2 | BBIF_1053 | -
NADH:phylloquinone oxidoreductase | H(+) + NADH(2-) + Phylloquinone ⇌ phyllohydroquinone + NAD(+) | intracellular | 1.6.5.2 | BBIF_1053 | -
L-tyrosine:2-oxoglutarate aminotransferase | 2-oxoglutarate + L-tyrosine zwitterion ⇌ 3-(4-hydroxyphenyl)pyruvate + L-glutamate | intracellular | 2.6.1.1, 2.6.1.5, 2.6.1.57, 2.6.1.9 | BBIF_0311 or BBIF_0550 or MetaCyc_GH1R_894_MONOMER | -

Subsystem: Ubiquinone and other terpenoid-quinone biosynthesis